Model Exported from COBRA Toolbox (emilpaulitz/PCM): MetaCyc:L-methionine biosynthesis II
Organism: an organism or community that the file does not name
4 reactions and 2 genes.

1. H-Ser kinase, EC 2.7.1.39
   Adenosine 5-triphosphate + Homoserine + 0.216762 prot_G00482 → Adenosine 5-diphosphate + H+, proton + O-Phosphohomoserine  (chloroplast)
   Genes: ATTaz_0_2G17380

2. 5-Methyltetrahydropteroyltri-L-glutamate:L-homocysteine S-methyltransferase, EC 2.1.1.14
   5-Methyltetrahydropteroyltri-L-glutamate + Homocysteine + 35.1426 prot_G01524 → L-Methionine + Tetrahydropteroyltri-L-glutamate  (chloroplast)
   Genes: ATTaz_0_5G28540

3. R11100, EC 4.1.99.1, 4.1.99.2, 4.3.1.17, 4.3.3.8
   Dehydroalanine + 0.446751 prot_standard → 2-Iminopropanoate  (chloroplast)
   Note: Evidence and GPR from Uniprot or BRENDA

4. 2-iminopropanoate aminohydrolase, EC 3.5.99.10, 4.1.99.1, 4.1.99.2, 4.3.1.17
   H2O, water + 2-Iminopropanoate + 0.446751 prot_standard → Pyruvate + Ammonia  (chloroplast)
   Note: Evidence and GPR from Uniprot or BRENDA